Genome-scale model of Yarrowia lipolytica W29 (yhong075-sketch/iyali26_gem): Glyoxylate and dicarboxylate metabolism
Organism: Yarrowia lipolytica
14 reactions and 18 genes.

1. catalase, EC 1.11.1.6
   2 Hydrogen peroxide -> 2 H2O + Oxypurinol  (cytoplasm)
   Genes: COBRAProtein227 [YALI1E40671g] or COBRAProtein228 [YALI1E41251g] or COBRAProtein229 [YALI1F38629g]

2. Glycolate:oxygen 2-oxidoreductase
   Oxypurinol + Glycocholate -> Glyoxylate + Hydrogen peroxide  (cytoplasm)
   Genes: COBRAProtein1028 [YALI1D15848g]

3. malate synthase, EC 2.3.3.9
   H2O + Acetyl-CoA + Glyoxylate -> Ps hs 18 1 18 1 + CoA + D-Malate  (cytoplasm)
   Genes: COBRAProtein482 [YALI1D24249g] or COBRAProtein483 [YALI1E18927g]

4. malate dehydrogenase, cytoplasmic, EC 1.1.1.37
   NAD+ + D-Malate <-> Ps hs 18 1 18 1 + NADH + Oxaloacetate  (cytoplasm)
   Genes: COBRAProtein481 [YALI1E17214g]

5. catalase, EC 1.11.1.6
   2 Hydrogen peroxide -> Oxypurinol + 2 H2O  (peroxisome)
   Genes: COBRAProtein227 [YALI1E40671g] or COBRAProtein228 [YALI1E41251g] or COBRAProtein229 [YALI1F38629g]

6. Glycolate:oxygen 2-oxidoreductase
   Oxypurinol + Glycocholate -> Glyoxylate + Hydrogen peroxide  (peroxisome)
   Genes: COBRAProtein1028 [YALI1D15848g]

7. malate synthase, EC 2.3.3.9
   Acetyl-CoA + H2O + Glyoxylate -> Ps hs 18 1 18 1 + CoA + D-Malate  (peroxisome)
   Genes: COBRAProtein482 [YALI1D24249g] or COBRAProtein483 [YALI1E18927g]

8. malate dehydrogenase, peroxisomal, EC 1.1.1.37
   NAD+ + D-Malate <-> Ps hs 18 1 18 1 + NADH + Oxaloacetate  (peroxisome)
   Genes: COBRAProtein480 [YALI1D20676g] or COBRAProtein481 [YALI1E17214g]

9. citrate synthase, peroxisomal, EC 2.3.3.1
   Acetyl-CoA + Oxaloacetate + H2O -> Ps hs 18 1 18 1 + CoA + Citrate  (peroxisome)
   Genes: COBRAProtein34 [YALI1E01019g] or COBRAProtein35 [YALI1E03300g]

10. cis-aconitate(3-) to isocitrate, EC 4.2.1.3
   H2O + Cis-Aconitate <-> Isocitrate  (mitochondria)
   Genes: COBRAProtein246 [YALI1D11984g] or COBRAProtein247 [YALI1E17935g]

11. glycine cleavage system
   NAD+ + 5,6,7,8-Tetrahydrofolate + Glycine -> Ps hs 18 1 18 1 + NADH + Carbon monoxide + 5,10-Methylenetetrahydrofolate + Ammonium  (mitochondria)
   Genes: COBRAProtein387 [YALI1E00574g] and COBRAProtein388 [YALI1F04082g] and COBRAProtein386 [YALI1D26360g] and COBRAProtein385 [YALI1A09694g]

12. malate dehydrogenase, EC 1.1.1.37
   NAD+ + D-Malate <-> Ps hs 18 1 18 1 + NADH + Oxaloacetate  (mitochondria)
   Genes: COBRAProtein480 [YALI1D20676g] or COBRAProtein481 [YALI1E17214g]

13. citrate synthase, EC 2.3.3.1
   H2O + Acetyl-CoA + Oxaloacetate -> Ps hs 18 1 18 1 + CoA + Citrate  (mitochondria)
   Genes: COBRAProtein34 [YALI1E01019g] or COBRAProtein35 [YALI1E03300g]

14. isocitrate lyase, EC 4.1.3.1
   Isocitrate -> Glyoxylate + Succinate  (cytoplasm)
   Genes: COBRAProtein452 [YALI1C24124g] or COBRAProtein453 [YALI1F39620g]

Genes: COBRAProtein227, COBRAProtein228, COBRAProtein229, COBRAProtein246, COBRAProtein247, COBRAProtein34, COBRAProtein35, COBRAProtein387, COBRAProtein388, COBRAProtein386, COBRAProtein385, COBRAProtein452, COBRAProtein453, COBRAProtein480, COBRAProtein481, COBRAProtein482, COBRAProtein483, COBRAProtein1028